EMBL GEMs Microbacterium gubbeenense DSM 15944: Murein Recycling
Organism: Microbacterium gubbeenense DSM 15944
3 reactions and 2 genes.
The model file names no subsystems; reactions are grouped by the subsystem or pathway that their identifiers have in BiGG, VMH, KEGG or MetaCyc, so a group may be only a fragment of its pathway.

1. Murein L,D-endopeptidase (murein3px3p) (periplasm) (MLDEP1pp)
   H2O + Two disacharide linked murein units, tripeptide crosslinked tripeptide (A2pm->A2pm) (middle of chain) -> Two linked disacharide tripeptide murein units (uncrosslinked, middle of chain)  (periplasm)
   Genes: WP_051216679.1 or G510_RS15080 [WP_084644176_1]

2. Murein lytic transglycosylase (murein3p3p) (periplasm) (MLTGY3pp)
   Two linked disacharide tripeptide murein units (uncrosslinked, middle of chain) -> 2 N-Acetyl-D-glucosamine(anhydrous)N-Acetylmuramyl-tripeptide  (periplasm)

3. N-Acetyl-D-glucosamine(anhydrous)N-Acetylmuramyl-tripeptide amidase (periplasm) (AGM3PApp)
   N-Acetyl-D-glucosamine(anhydrous)N-Acetylmuramyl-tripeptide + H2O -> L-alanine-D-glutamate-meso-2,6-diaminoheptanedioate + N-Acetyl-D-glucosamine(anhydrous)N-Acetylmuramic acid  (periplasm)